Purine synthesis in Morganella morganii
Subsystem of Morganella_morganii_subsp_morganii_KT (TobyL98/RP2_gutFBA), a genome-scale metabolic model of Morganella morganii. It holds 13 reactions and 14 genes.

reaction | equation | compartment | EC | gene rule | PMID
ADSL1r: adenylsuccinate lyase | N6-(1,2-Dicarboxyethyl)-AMP <-> AMP + Fumarate | cytosol | 4.3.2.2 | 1124991.3.peg.2973 or 1124991.3.peg.341 | -
ADSL2r: adenylosuccinate lyase | (S)-2-[5-Amino-1-(5-phospho-D-ribosyl)imidazole-4-carboxamido]succinate <-> Fumarate + 5-Amino-1-(5-Phospho-D-ribosyl)imidazole-4-carboxamide | cytosol | 4.3.2.2 | 1124991.3.peg.2973 or 1124991.3.peg.341 | -
AICART: phosphoribosylaminoimidazolecarboxamide formyltransferase | 5-Amino-1-(5-Phospho-D-ribosyl)imidazole-4-carboxamide + 10-Formyltetrahydrofolate <-> 5-Formamido-1-(5-phospho-D-ribosyl)imidazole-4-carboxamide + 5,6,7,8-Tetrahydrofolate | cytosol | 2.1.2.3 | 1124991.3.peg.3375 | -
IMPC: IMP cyclohydrolase | Water + IMP <-> 5-Formamido-1-(5-phospho-D-ribosyl)imidazole-4-carboxamide | cytosol | 2.1.2.3, 3.5.4.10 | 1124991.3.peg.3375 | -
GLUPRT: glutamine phosphoribosyldiphosphate amidotransferase | Water + L-glutamine + 5-Phospho-alpha-D-ribose 1-diphosphate -> L-glutamate(1-) + Diphosphate + 5-Phospho-beta-D-ribosylamine | cytosol | 2.4.2.14 | 1124991.3.peg.436 | -
PRAGS: phosphoribosylglycinamide synthetase | ATP + Glycine + 5-Phospho-beta-D-ribosylamine -> proton + hydrogenphosphate + ADP + N1-(5-Phospho-D-ribosyl)glycinamide | cytosol | - | 1124991.3.peg.3374 | -
GARFTi: phosphoribosylglycinamide formyltransferase, irreversible | 10-Formyltetrahydrofolate + N1-(5-Phospho-D-ribosyl)glycinamide -> proton + 5,6,7,8-Tetrahydrofolate + N2-Formyl-N1-(5-phospho-D-ribosyl)glycinamide | cytosol | - | 1124991.3.peg.1138 or 1124991.3.peg.511 | -
PRFGS: phosphoribosylformylglycinamidine synthase | Water + ATP + L-glutamine + N2-Formyl-N1-(5-phospho-D-ribosyl)glycinamide -> proton + hydrogenphosphate + L-glutamate(1-) + ADP + 2-(Formamido)-N1-(5-phospho-D-ribosyl)acetamidine | cytosol | 6.3.5.3 | 1124991.3.peg.1953 | -
PRAIS: phosphoribosylaminoimidazole synthase | ATP + 2-(Formamido)-N1-(5-phospho-D-ribosyl)acetamidine -> 2 proton + hydrogenphosphate + 5-amino-1-(5-phospho-D-ribosyl)imidazole + ADP | cytosol | 6.3.3.1 | 1124991.3.peg.512 | -
AIRC4: Phosphoribosylaminoimidazole carboxylase | 5-amino-1-(5-phospho-D-ribosyl)imidazole + ATP + Bicarbonate -> proton + hydrogenphosphate + 5-amino-1-(5-phospho-D-ribosyl)imidazole-4-carboxylate + ADP | cytosol | - | 1124991.3.peg.2579 or 1124991.3.peg.2580 | -
PRASCSi: phosphoribosylaminoimidazolesuccinocarboxamide synthase | 5-amino-1-(5-phospho-D-ribosyl)imidazole-4-carboxylate + ATP + L-aspartate(1-) -> proton + hydrogenphosphate + ADP + (S)-2-[5-Amino-1-(5-phospho-D-ribosyl)imidazole-4-carboxamido]succinate | cytosol | 6.3.2.6 | 1124991.3.peg.536 | -
GART: GAR transformylase-T | ATP + Formate + N1-(5-Phospho-D-ribosyl)glycinamide -> proton + hydrogenphosphate + ADP + N2-Formyl-N1-(5-phospho-D-ribosyl)glycinamide | cytosol | 2.1.2, 2.1.2.- | g.24411.CDS.1795 | -
INSK: insosine kinase | ATP + Inosine -> proton + ADP + IMP | cytosol | 2.7.1.73 | g.24411.CDS.1292 | -